One subsystem of GCA_000018045.1 (dienerlab/2026_strain_course), a genome-scale metabolic model of an organism or community that the file does not name: 8 reactions and 7 genes.

reaction | equation | compartment | EC | gene rule | PMID
Phosphoenolpyruvate:UDP-N-acetyl-D-glucosamine 1-carboxyvinyl-transferase | Phosphoenolpyruvate + UDP-N-acetylglucosamine -> Phosphate + UDP-N-acetylglucosamine enolpyruvate | cytosol | 2.5.1.7 | CP000822_1_3813 | -
UDP-N-acetylmuramate:NADP+ oxidoreductase | H+ + NADH + UDP-N-acetylglucosamine enolpyruvate -> NAD + UDP-MurNAc | cytosol | 1.3.1.98 | CP000822_1_2511 | -
UDP-N-acetylmuramate:L-alanine ligase (ADP-forming) | ATP + L-Alanine + UDP-MurNAc -> Phosphate + H+ + ADP + UDP-N-acetylmuramoyl-L-alanine | cytosol | 6.3.2.8 | CP000822_1_2733 | -
UDP-N-acetylmuramate:NADP+ oxidoreductase | H+ + NADPH + UDP-N-acetylglucosamine enolpyruvate -> NADP + UDP-MurNAc | cytosol | 1.3.1.98 | CP000822_1_2511 | -
D-AlanineD-Alanine ligase (ADP-forming) | ATP + 2 D-Alanine -> Phosphate + H+ + ADP + Ala-Ala | cytosol | 6.3.2.4 | CP000822_1_2323 or CP000822_1_2732 | -
UDP-N-acetylmuramoyl-L-alanyl-D-glutamyl-L-lysine:alanyl-D-alanine ligase (ADP-forming) | ATP + Ala-Ala + UDP-N-acetylmuramoyl-L-alanyl-D-glutamyl-L-lysine -> Phosphate + H+ + ADP + UDP-N-acetylmuramoyl-L-alanyl-D-glutamyl-L-lysyl-D-alanyl-D-alanine | cytosol | 6.3.2.10 | CP000822_1_2738 | -
UDP-N-acetylmuramoyl-L-alanyl-D-glutamyl-meso-2,6-diaminoheptanedioate:D-alanyl-D-alanine ligase(ADP-forming) | ATP + Ala-Ala + UDP-N-acetylmuramoyl-L-alanyl-D-gamma-glutamyl-meso-2-6-diaminopimelate -> Phosphate + H+ + ADP + UDP-N-acetylmuramoyl-L-alanyl-D-glutamyl-6-carboxy-L-lysyl-D-alanyl- D-alanine | cytosol | 6.3.2.10 | CP000822_1_2738 | -
UDP-N-acetylmuramoyl-L-alanyl-D-glutamate:(L)-meso-2,6-diaminoheptanedioate gamma-ligase (ADP-forming) | ATP + meso-2,6-Diaminopimelate + UDP-N-acetylmuramoyl-L-alanyl-D-glutamate -> Phosphate + H+ + ADP + UDP-N-acetylmuramoyl-L-alanyl-D-gamma-glutamyl-meso-2-6-diaminopimelate | cytosol | 6.3.2.13 | CP000822_1_2739 | -

Genes: CP000822_1_3813, CP000822_1_2323, CP000822_1_2732, CP000822_1_2739, CP000822_1_2511, CP000822_1_2733, CP000822_1_2738

Subsystem: UDP-N-acetylmuramoyl-pentapeptide biosynthesis III (meso-diaminopimelate containing)